AGORA2 Staphylococcus epidermidis AU12 03: Fructose and mannose metabolism
Organism: Staphylococcus epidermidis AU12 03
14 reactions and 25 genes.

reaction | equation | compartment | EC | gene rule | PMID
ATP:erythritol 4-phosphotransferase | ATP + Erythritol <-> ADP + D-Erythritol 4-phosphate | cytosol | - | B440_RS08605 or WP_002439580.1 | -
D-Fructose 1-Phosphate D-Glyceraldehyde-3-Phosphate-Lyase | D-Fructose 1-phosphate <-> Dihydroxyacetone phosphate + D-Glyceraldehyde | cytosol | 4.1.2.13 | B440_RS00820 | -
Triokinase | ATP + D-Glyceraldehyde -> ADP + Glyceraldehyde 3-phosphate + H+ | cytosol | 2.7.1.28 | WP_002456129.1 or B440_RS04135 or WP_002438274.1 or B440_RS06405 | -
Fucokinase | ATP + L-fucose -> ADP + L-Fucose 1-phosphate + H+ | cytosol | 2.7.1.52 | B440_RS06170 or pfkB | -
Hexokinase (D-Mannose:ATP) | ATP + D-Mannose -> ADP + H+ + D-Mannose 6-phosphate | cytosol | 2.7.1.1, 2.7.1.7 | - | -
Mannose-6-Phosphate Isomerase | D-Mannose 6-phosphate <-> D-Fructose 6-phosphate | cytosol | 5.3.1.8 | (manA or WP_001829908.1 or B440_RS03125) or B440_RS00725 | -
ADP:D-fructose-6-phosphate 1-phosphotransferase | ADP + D-Fructose 6-phosphate <-> AMP + D-Fructose 1,6-bisphosphate + H+ | cytosol | - | WP_002438126.1 or B440_RS03740 | -
ITP:D-fructose-6-phosphate 1-phosphotransferase | D-Fructose 6-phosphate + ITP(3-) <-> D-Fructose 1,6-bisphosphate + H+ + IDP(3-) | cytosol | - | WP_002456016.1 or B440_RS05490 or B440_RS05485 | -
UTP:D-Fructose-6-Phosphate 1-Phosphotransferase | D-Fructose 6-phosphate + UTP -> D-Fructose 1,6-bisphosphate + H+ + UDP | cytosol | - | B440_RS05485 or B440_RS05490 or WP_002456016.1 | -
Phosphomannomutase | D-Mannose 1-phosphate <-> D-Mannose 6-phosphate | cytosol | 5.4.2.8 | B440_RS03925 | -
salicylaldehyde:NAD+ oxidoreductase | H2O + NAD+ + Salicylaldehyde <-> 2 H+ + NADH + Salicylic acid, o-Hydroxybenzoic acid | cytosol | - | WP_002439689.1 or B440_RS09050 | -
xylose isomerase | D-glucose <-> D-Fructose | cytosol | 5.3.1.5 | B440_RS07040 or WP_002439071.1 | -
Hexokinase (D-Fructose:ATP) | ATP + D-Fructose -> ADP + D-Fructose 6-phosphate + H+ | cytosol | 2.7.1.1, 2.7.1.4 | WP_001830023.1 or B440_RS01520 | -
UTP:D-Tagatose 6-phosphate 1-phosphotransferase | D-Tagatose 6-phosphate + UTP <-> H+ + D-Tagatose 1,6-biphosphate + UDP | cytosol | - | WP_002456016.1 or B440_RS05490 or B440_RS05485 | -

Genes: WP_002438126.1, B440_RS03740, B440_RS08605, WP_002439580.1, B440_RS00820, B440_RS06170, pfkB, WP_001830023.1, B440_RS01520, WP_002456016.1, B440_RS05490, B440_RS05485, manA, WP_001829908.1, B440_RS03125, B440_RS00725, B440_RS03925, WP_002439689.1, B440_RS09050, WP_002456129.1, B440_RS04135, WP_002438274.1, B440_RS06405, B440_RS07040, WP_002439071.1